One subsystem of GintestinalisAssemblageADH (maureencarey/paradigm), a genome-scale metabolic model of an organism or community that the file does not name: 9 reactions and 7 genes.
The model file names no subsystems; reactions are grouped by the subsystem or pathway that their identifiers have in BiGG, VMH, KEGG or MetaCyc, so a group may be only a fragment of its pathway.

- H2O + 2 H+ + (-)-Ureidoglycolate => CO2 + Glyoxylate + 2 Ammonium in the cytoplasm. Ureidoglycolate hydrolase (EC 3.5.3.19, 3.5.1.116), encoded by DHA2_152307-t26_1-p1. Rhea 19812, 19811; KEGG R00469; MetaNetX MNXR105091.
- 2 H+ + 2 Nitric oxide + 2 Rubredoxin reduced => H2O + Nitrous oxide + 2 Rubredoxin oxidized in the cytoplasm. Nitric oxide reductase (rubredoxin), encoded by DHA2_10358-t26_1-p1. MetaNetX MNXR102003.
- H+ + Nitrous oxide + NADH => H2O + Nitrogen + NAD+ in the cytoplasm. Nitrous oxide reductase (nadh) (EC 1.7.99.6), encoded by DHA2_3042-t26_1-p1. MetaNetX MNXR101796.
- NADH + 2 Nitric oxide + 2 O2 => H+ + NAD+ + 2 Nitrate in the cytoplasm. Nitric oxide dioxygenase (EC 1.14.12.17), encoded by DHA2_153759-t26_1-p1 or DHA2_154000-t26_1-p1. Rhea 19469, 19471; KEGG R05724; MetaNetX MNXR101996.
- NADPH + 2 Nitric oxide + 2 O2 => H+ + NADP+ + 2 Nitrate in the cytoplasm. Nitric oxide dioxygenase (EC 1.14.12.17), encoded by DHA2_153759-t26_1-p1 or DHA2_154000-t26_1-p1. Rhea 19468, 19465; KEGG R05725; MetaNetX MNXR101997.
- 4 H+ + 3 NADPH + Nitrite => H2O + 3 NADP+ + Ammonium hydroxide in the cytoplasm. Nitrite reductase (NADPH) (EC 1.7.1.4), encoded by DHA2_33769-t26_1-p1. MetaNetX MNXR102069.
- ATP + CO2 + Ammonium => ADP + Carbamoyl phosphate + 2 H+ in the cytoplasm. Carbamate kinase (EC 2.7.2.2), encoded by DHA2_16453-t26_1-p1. Rhea 10153, 10154; KEGG R00150; MetaNetX MNXR96482.
- H+ + NADH + 2 Nitric oxide => H2O + Nitrous oxide + NAD+ in the cytoplasm. NADH:flavorubredoxin oxidoreductase (EC 1.7.1.14), encoded by (DHA2_10358-t26_1-p1 and DHA2_33769-t26_1-p1) or DHA2_10358-t26_1-p1. Rhea 29610, 29607; KEGG R02492; MetaNetX MNXR101954.
- 4 H+ + 3 NADH + Nitrite => H2O + 3 NAD+ + Ammonium hydroxide in the cytoplasm. Nitrite reductase (NADH), encoded by DHA2_33769-t26_1-p1. MetaNetX MNXR102068.

Subsystem: Nitrogen metabolism